A KEGG organism pathway
Organism: Pseudomonas putida S16 (Prokaryotes > Bacteria > other Gammaproteobacteria > Pseudomonas)
Derived from the reference map by orthology, which does not show that the pathway is active here.

Reactions:
- 5-Oxoproline => L-Glutamate. ATP + 5-Oxoproline + 2 H2O <=> ADP + Orthophosphate + L-Glutamate (R00251, EC 3.5.2.9). Catalysed by 5-oxoprolinase (ATP-hydrolysing) subunit A: PPS_2163, PPS_3933; 5-oxoprolinase (ATP-hydrolysing) subunit B: PPS_3932; 5-oxoprolinase (ATP-hydrolysing) subunit C: PPS_3931.
- Glutathione => Cys-Gly + L-Glutamate. Glutathione + H2O <=> Cys-Gly + L-Glutamate (R00494, EC 3.4.19.13). Catalysed by gamma-glutamyltranspeptidase / glutathione hydrolase: PPS_3027, PPS_4489.
- Glutathione + L-Amino acid => (5-L-Glutamyl)-L-amino acid + Cys-Gly. Glutathione + L-Amino acid <=> Cys-Gly + (5-L-Glutamyl)-L-amino acid (R01262, EC 2.3.2.2). Catalysed by gamma-glutamyltranspeptidase / glutathione hydrolase: PPS_3027, PPS_4489.
- R-S-Glutathione => R-S-Cysteinylglycine + L-Glutamate. R-S-Glutathione + H2O <=> R-S-Cysteinylglycine + L-Glutamate (R03916, EC 2.3.2.2). Catalysed by gamma-glutamyltranspeptidase / glutathione hydrolase: PPS_3027, PPS_4489.
- Glutathione <=> Cys-Gly + 5-Oxoproline (R11861, EC 4.3.2.7). Catalysed by glutathione-specific gamma-glutamylcyclotransferase: PPS_5065.

The pathway described above: Glutathione metabolism - Pseudomonas putida S16
KEGG pathway ppt00480
Class: Metabolism > Metabolism of other amino acids

Modules complete in this genome:
- Glutathione biosynthesis, glutamate => glutathione (M00118)
